Pyruvate metabolism in an organism or community that the file does not name
Subsystem of bin44.fa_assembly.RAST.mdl (vicru93/Community-scale-metabolic-modelling-in-AD), a genome-scale metabolic model of an organism or community that the file does not name. It holds 4 reactions and 8 genes.
The model file names no subsystems; reactions are grouped by the subsystem or pathway that their identifiers have in BiGG, VMH, KEGG or MetaCyc, so a group may be only a fragment of its pathway.

reaction | equation | compartment | EC | gene rule | PMID
rxn00161_c0: (S)-Malate:NADP+ oxidoreductase(oxaloacetate-decarboxylating) | NADP + L-Malate -> NADPH + CO2 + Pyruvate | cytosol | 1.1.1.40 | bin44.fa_assembly.RAST.CDS.1881_mRNA and bin44.fa_assembly.RAST.CDS.1881 | -
rxn00151_c0: ATP:pyruvate,phosphate phosphotransferase | ATP + Phosphate + Pyruvate -> PPi + AMP + Phosphoenolpyruvate + 2 H+ | cytosol | 2.7.9.1 | bin44.fa_assembly.RAST.CDS.1065_mRNA and bin44.fa_assembly.RAST.CDS.1065 and bin44.fa_assembly.RAST.CDS.228 and bin44.fa_assembly.RAST.CDS.228_mRNA | -
rxn00251_c0: phosphate:oxaloacetate carboxy-lyase (adding phosphate;phosphoenolpyruvate-forming) | H2O + CO2 + Phosphoenolpyruvate -> Phosphate + Oxaloacetate + H+ | cytosol | 4.1.1.31 | - | -
rxn00162_c0: oxaloacetate carboxy-lyase (pyruvate-forming) | Oxaloacetate + H+ -> CO2 + Pyruvate | cytosol | 1.1.1.38, 4.1.1.112, 1.1.1.40, 4.1.1.3 | bin44.fa_assembly.RAST.CDS.1447_mRNA and bin44.fa_assembly.RAST.CDS.1447 | -